Cofactor and Prosthetic Group Biosynthesis in Corynebacterium casei LMG S 19264
Subsystem of EMBL GEMs Corynebacterium casei LMG S 19264, a genome-scale metabolic model of Corynebacterium casei LMG S 19264. It holds 111 reactions and 100 genes.
The model file names no subsystems; reactions are grouped by the subsystem or pathway that their identifiers have in BiGG, VMH, KEGG or MetaCyc, so a group may be only a fragment of its pathway.

reaction | equation | compartment | EC | gene rule | PMID
4-Hydroxy-L-threonine kinase | 4-Hydroxy-L-threonine + ATP → ADP + H+ + O-Phospho-4-hydroxy-L-threonine | cytosol | 2.7.1 | - | -
O-Phospho-4-hydroxy-L-threonine:2-oxoglutarate aminotransferase | L-Glutamate + 2-Oxo-3-hydroxy-4-phosphobutanoate ⇌ 2-Oxoglutarate + O-Phospho-4-hydroxy-L-threonine | cytosol | 2.6.1.52 | WP_025387927.1 | -
2-oxoglutarate decarboxylase | 2-Oxoglutarate + H+ + Thiamine diphosphate → CO2 + Succinate semialdehyde-thiamin diphosphate anion | cytosol | 4.1.1.71 | WP_025387062.1 | -
2-succinyl-6-hydroxy-2,4-cyclohexadiene 1-carboxylate synthase | Isochorismate + Succinate semialdehyde-thiamin diphosphate anion → 2-Succinyl-6-hydroxy-2,4-cyclohexadiene-1-carboxylate + Pyruvate + Thiamine diphosphate | cytosol | - | WP_025387062.1 | -
O-succinylbenzoate-CoA synthase | 2-Succinyl-6-hydroxy-2,4-cyclohexadiene-1-carboxylate → H2O + O-Succinylbenzoate | cytosol | 4.2.1.113 | WP_006823175.1 | -
O-succinylbenzoate-CoA ligase | ATP + CoA + O-Succinylbenzoate → AMP + Diphosphate + O-Succinylbenzoyl-CoA | cytosol | 6.2.1.26 | WP_006823532.1 | -
Naphthoate synthase | O-Succinylbenzoyl-CoA → CoA + 1,4-Dihydroxy-2-naphthoate | cytosol | 4.1.3.36 | WP_006823174.1 | -
1,4-dihydroxy-2-naphthoate octaprenyltransferase | 1,4-Dihydroxy-2-naphthoate + All-trans-Octaprenyl diphosphate → 2-Demethylmenaquinone 8 + CO2 + H+ + Diphosphate | cytosol | - | WP_025387049.1 | -
S-adenosylmethione:2-demethylmenaquinone methyltransferase | 2-Demethylmenaquinone 8 + S-Adenosyl-L-methionine → S-Adenosyl-L-homocysteine + H+ + Menaquinone 8 | cytosol | - | WP_006821346.1 | -
L-aspartate oxidase | L-Aspartate + Menaquinone 8 → H+ + Iminoaspartate + Menaquinol 8 | cytosol | - | WP_006822505.1 | -
Quinolinate synthase | Dihydroxyacetone phosphate + Iminoaspartate → 2 H2O + Phosphate + Quinolinate | cytosol | 2.5.1.72 | WP_006822504.1 | -
Nicotinate-nucleotide diphosphorylase (carboxylating) | 2 H+ + 5-Phospho-alpha-D-ribose 1-diphosphate + Quinolinate → CO2 + Nicotinate D-ribonucleotide + Diphosphate | cytosol | 2.4.2.19 | WP_006822506.1 | -
1-deoxy-D-xylulose 5-phosphate synthase | Glyceraldehyde 3-phosphate + H+ + Pyruvate → CO2 + 1-deoxy-D-xylulose 5-phosphate | cytosol | 2.2.1.7 | WP_025387494.1 | -
1-deoxy-D-xylulose reductoisomerase | 1-deoxy-D-xylulose 5-phosphate + H+ + NADPH → 2-C-methyl-D-erythritol 4-phosphate + NADP+ | cytosol | 1.1.1.267 | WP_025387452.1 | -
2-C-methyl-D-erythritol 4-phosphate cytidylyltransferase | 2-C-methyl-D-erythritol 4-phosphate + CTP + H+ → 4-(cytidine 5'-diphospho)-2-C-methyl-D-erythritol + Diphosphate | cytosol | 2.7.7.60 | WP_006822686.1 | -
4-(cytidine 5'-diphospho)-2-C-methyl-D-erythritol kinase | 4-(cytidine 5'-diphospho)-2-C-methyl-D-erythritol + ATP → 2-phospho-4-(cytidine 5'-diphospho)-2-C-methyl-D-erythritol + ADP + H+ | cytosol | 2.7.1.148 | WP_025387880.1 | -
2-C-methyl-D-erythritol 2,4-cyclodiphosphate synthase | 2-phospho-4-(cytidine 5'-diphospho)-2-C-methyl-D-erythritol → 2-C-methyl-D-erythritol 2,4-cyclodiphosphate + CMP | cytosol | 4.6.1.12 | WP_025388146.1 | -
2C-methyl-D-erythritol 2,4 cyclodiphosphate dehydratase | 2-C-methyl-D-erythritol 2,4-cyclodiphosphate + NADH → 1-hydroxy-2-methyl-2-(E)-butenyl 4-diphosphate + H2O + NAD+ | cytosol | - | WP_006821721.1 | -
1-hydroxy-2-methyl-2-(E)-butenyl 4-diphosphate reductase (dmpp) | H+ + 1-hydroxy-2-methyl-2-(E)-butenyl 4-diphosphate + NADH → Dimethylallyl diphosphate + H2O + NAD+ | cytosol | 1.17.1.2 | WP_006822810.1 or WP_006823071.1 | -
Dimethylallyltranstransferase | Dimethylallyl diphosphate + Isopentenyl diphosphate → Geranyl diphosphate + Diphosphate | cytosol | 2.5.1.1 | WP_006823188.1 or WP_006823496.1 | -
Geranyltranstransferase | Geranyl diphosphate + Isopentenyl diphosphate → Farnesyl diphosphate + Diphosphate | cytosol | 2.5.1.10 | WP_006822793.1 or WP_006823188.1 | -
Octaprenyl pyrophosphate synthase | Farnesyl diphosphate + 5 Isopentenyl diphosphate → All-trans-Octaprenyl diphosphate + 5 Diphosphate | cytosol | 2.5.1.90 | WP_006823188.1 | -
Isopentenyl-diphosphate D-isomerase | Isopentenyl diphosphate ⇌ Dimethylallyl diphosphate | cytosol | 5.3.3.2 | WP_025387248.1 | -
1-hydroxy-2-methyl-2-(E)-butenyl 4-diphosphate reductase (ipdp) | H+ + 1-hydroxy-2-methyl-2-(E)-butenyl 4-diphosphate + NADH → H2O + Isopentenyl diphosphate + NAD+ | cytosol | 1.17.1.2 | WP_006822810.1 or WP_006823071.1 | -
Thiazole phosphate synthesis | ATP + L-Cysteine + 1-deoxy-D-xylulose 5-phosphate + L-Tyrosine → 4-Methyl-5-(2-phosphoethyl)-thiazole + L-Alanine + AMP + CO2 + H+ + H2O + Diphosphate + 4-Hydroxy-benzyl alcohol | cytosol | - | WP_025387340.1 or WP_025387342.1 | -
Thiamine-phosphate diphosphorylase | 2-Methyl-4-amino-5-hydroxymethylpyrimidine diphosphate + 4-Methyl-5-(2-phosphoethyl)-thiazole + H+ → Diphosphate + Thiamin monophosphate | cytosol | 2.5.1.3 | WP_025386858.1 or WP_025387339.1 | -
Thiamine-phosphate kinase | ATP + Thiamin monophosphate → ADP + Thiamine diphosphate | cytosol | 2.7.4.16 | WP_025387626.1 | -
4-aminobenzoate synthase | 4-amino-4-deoxychorismate → 4-Aminobenzoate + H+ + Pyruvate | cytosol | 4.1.3.38 | WP_025387519.1 or WP_025388114.1 | -
Dihydropteroate synthase | 4-Aminobenzoate + 6-hydroxymethyl-dihydropterin pyrophosphate → Dihydropteroate + Diphosphate | cytosol | 2.5.1.15 | WP_025388161.1 | -
Dihydrofolate synthase | ATP + Dihydropteroate + L-Glutamate → ADP + 7,8-Dihydrofolate + H+ + Phosphate | cytosol | 6.3.2.17 | WP_038575181.1 | -
Dihydrofolate reductase | 7,8-Dihydrofolate + H+ + NADPH ⇌ NADP+ + 5,6,7,8-Tetrahydrofolate | cytosol | 1.5.1.3 | WP_025387919.1 | -
S-adenosylmethione:2-demthylmenaquinole methyltransferase (menaquinone 8) | 2-Demethylmenaquinol 8 + S-Adenosyl-L-methionine → S-Adenosyl-L-homocysteine + H+ + Menaquinol 8 | cytosol | 2.1.1.163 | WP_006823666.1 | -
4-amino-2-methyl-5-phosphomethylpyrimidine synthetase | 5-amino-1-(5-phospho-D-ribosyl)imidazole + H2O → 4-Amino-2-methyl-5-phosphomethylpyrimidine + 2 Formate + 4 H+ | cytosol | - | WP_025387176.1 | -
Phosphomethylpyrimidine kinase | 4-Amino-2-methyl-5-phosphomethylpyrimidine + ATP → 2-Methyl-4-amino-5-hydroxymethylpyrimidine diphosphate + ADP | cytosol | 2.7.4.7 | WP_025386863.1 | -
2-Methyl-4-amino-5-hydroxymethylpyrimidine diphosphatase | 2-Methyl-4-amino-5-hydroxymethylpyrimidine diphosphate + H2O → 4-Amino-2-methyl-5-phosphomethylpyrimidine + H+ + Phosphate | cytosol | - | WP_025387876.1 | -
4-amino-2-methyl-5-phosphomethylpyrimidine synthetase | 5-amino-1-(5-phospho-D-ribosyl)imidazole + H2O + NAD+ → 4-Amino-2-methyl-5-phosphomethylpyrimidine + 2 Formate + 3 H+ + NADH | cytosol | - | WP_025387176.1 | -
L-aspartate oxidase | L-Aspartate + Ubiquinone-8 → H+ + Iminoaspartate + Ubiquinol-8 | cytosol | - | WP_006822505.1 | -
L-aspartate oxidase | L-Aspartate + Fumarate → H+ + Iminoaspartate + Succinate | cytosol | 1.5.99 | WP_006822505.1 | -
L-aspartate oxidase | L-Aspartate + O2 → H+ + Hydrogen peroxide + Iminoaspartate | cytosol | 1.4.3.16 | WP_006822505.1 | -
Biotin synthase (ala-L producing) | L-Cysteine + Dethiobiotin → L-Alanine + Biotin + 2 H+ | cytosol | - | WP_006823850.1 | -
Biotin synthase | Dethiobiotin + 2 Sulfur ⇌ Biotin + Hydrogen sulfide | cytosol | 2.8.1.6 | WP_006823850.1 | -
Cyclic pyranopterin monophosphate synthase | GTP + H2O → Cyclic pyranopterin monophosphate + Diphosphate | cytosol | 4.1.99.18 | WP_006823390.1 and WP_025387727.1 | -
Molybdopterin synthase | Cyclic pyranopterin monophosphate + Cu2+ + 2 MoaD Protein with thiocarboxylate → 5 H+ + 2 MoaD Protein with carboxylate + Molybdopterin | cytosol | - | - | -
Molybdopterin synthase sulfurylase | ATP + H+ + MoaD Protein with carboxylate → MoaD Protein with bound AMP + Diphosphate | cytosol | - | WP_009882006.1 or WP_025386949.1 | -
MoaD sulfuration (nadh, assumed) | IscS with bound sulfur + MoaD Protein with bound AMP + NADH → AMP + IscS sulfur acceptor protein + MoaD Protein with thiocarboxylate + NAD+ | cytosol | - | - | -
ISC Cysteine desulfuration | L-Cysteine + IscS sulfur acceptor protein → L-Alanine + IscS with bound sulfur | cytosol | - | WP_025387707.1 | -
Molybdopterin adenylyltransferase | ATP + H+ + Molybdopterin → Adenylated molybdopterin + Diphosphate | cytosol | 2.7.7.75 | WP_025386951.1 | -
Bis-molybdenum cofactor synthase | Molybdenum cofactor + Adenylated molybdopterin → AMP + Bis-molybdenum cofactor + Cu2+ | cytosol | - | WP_006823006.1 or WP_006823766.1 | -
Bis-molybdopterin guanine dinucleotide synthase (single GDP) | Bis-molybdenum cofactor + GTP + H+ → Bis-molybdopterin mono-guanine dinucleotide + Diphosphate | cytosol | - | WP_025387728.1 | -
Bis-molybdopterin guanine dinucleotide synthase | Bis-molybdopterin mono-guanine dinucleotide + GTP + H+ → Bis-molybdopterin guanine dinucleotide + Diphosphate | cytosol | - | WP_025387728.1 | -
Molybdenum cofactor synthase | 2 H+ + Molybdate + Adenylated molybdopterin → AMP + Cu2+ + H2O + Molybdenum cofactor | cytosol | - | WP_006823006.1 or WP_006823766.1 | -
3,4-Dihydroxy-2-butanone-4-phosphate synthase | D-Ribulose 5-phosphate → 3,4-dihydroxy-2-butanone 4-phosphate + Formate + H+ | cytosol | 4.1.99.12 | - | -
Riboflavin synthase | 4-(1-D-Ribitylamino)-5-aminouracil + 3,4-dihydroxy-2-butanone 4-phosphate → 6,7-Dimethyl-8-(1-D-ribityl)lumazine + 2 H2O + Phosphate | cytosol | 2.5.1.78 | WP_006823751.1 and WP_025387575.1 | -
Riboflavin synthase | 2 6,7-Dimethyl-8-(1-D-ribityl)lumazine → 4-(1-D-Ribitylamino)-5-aminouracil + Riboflavin | cytosol | 2.5.1.9 | WP_006823751.1 and WP_025387575.1 | -
Riboflavin kinase | ATP + Riboflavin → ADP + FMN + H+ | cytosol | 2.7.1.26 | WP_006821744.1 or WP_025387546.1 | -
FMN adenylyltransferase | ATP + FMN + H+ → FAD + Diphosphate | cytosol | 2.7.7.2 | WP_006821744.1 | -
FMN reductase | FMN + H+ + NADH → Reduced FMN + NAD+ | cytosol | 1.5.1.42 | WP_006821910.1 or WP_006822672.1 or WP_006823614.1 | -
FMN reductase | FMN + H+ + NADPH → Reduced FMN + NADP+ | cytosol | 1.5.1.39 | WP_006822672.1 or WP_006823614.1 | -
Erythrose 4-phosphate dehydrogenase | D-Erythrose 4-phosphate + H2O + NAD+ ⇌ 4-Phospho-D-erythronate + 2 H+ + NADH | cytosol | 1.2.1.72 | WP_006823745.1 | -
Erythronate 4-phosphate (4per) dehydrogenase | 4-Phospho-D-erythronate + NAD+ ⇌ H+ + NADH + 2-Oxo-3-hydroxy-4-phosphobutanoate | cytosol | 1.1.1.290 | - | -
GDP diphosphokinase | ATP + GDP → AMP + H+ + Guanosine 3',5'-bis(diphosphate) | cytosol | 2.7.6.5 | WP_025387639.1 | -
Guanosine-3',5'-bis(diphosphate) 3'-diphosphatase | H2O + Guanosine 3',5'-bis(diphosphate) → GDP + Diphosphate | cytosol | 3.1.7.2 | WP_006822762.1 or WP_025387639.1 | -
Glutathione oxidoreductase | Oxidized glutathione + H+ + NADPH ⇌ 2 Reduced glutathione + NADP+ | cytosol | 1.8.1.7 | WP_006821726.1 or WP_006821836.1 | -
GTP cyclohydrolase I | GTP + H2O → 2-Amino-4-hydroxy-6-(erythro-1,2,3-trihydroxypropyl)dihydropteridine triphosphate + Formate + H+ | cytosol | 3.5.4.16 | WP_025388162.1 | -
Dihydroneopterin triphosphate pyrophosphatase | 2-Amino-4-hydroxy-6-(erythro-1,2,3-trihydroxypropyl)dihydropteridine triphosphate + H2O → Dihydroneopterin monophosphate + H+ + Diphosphate | cytosol | 3.6.1.67 | WP_006822006.1 or WP_025387193.1 or WP_025388356.1 or WP_038575071.1 | -
Dihydroneopterin monophosphate dephosphorylase | Dihydroneopterin monophosphate + H2O → Dihydroneopterin + Phosphate | cytosol | 3.6.1.- | WP_006822006.1 or WP_025388356.1 or WP_038575269.1 | -
Dihydroneopterin aldolase reversible | Dihydroneopterin ⇌ 6-hydroxymethyl dihydropterin + Glycolaldehyde | cytosol | 4.1.2.25 | WP_006822658.1 | -
6-hydroxymethyl-dihydropterin pyrophosphokinase | 6-hydroxymethyl dihydropterin + ATP → 6-hydroxymethyl-dihydropterin pyrophosphate + AMP + H+ | cytosol | 2.7.6.3 | - | -
GTP cyclohydrolase II (25drapp) | GTP + 3 H2O → 2,5-Diamino-6-(ribosylamino)-4-(3H)-pyrimidinone 5'-phosphate + Formate + 2 H+ + Diphosphate | cytosol | 3.5.4.25 | - | -
Diaminohydroxyphosphoribosylaminopryrimidine deaminase (25drapp) | 2,5-Diamino-6-(ribosylamino)-4-(3H)-pyrimidinone 5'-phosphate + H+ + H2O → 5-Amino-6-(5'-phosphoribosylamino)uracil + Ammonium | cytosol | 3.5.4.26 | WP_006823754.1 | -
5-amino-6-(5-phosphoribosylamino)uracil reductase | 5-Amino-6-(5'-phosphoribosylamino)uracil + H+ + NADPH → 5-Amino-6-(5'-phosphoribitylamino)uracil + NADP+ | cytosol | 1.1.1.193 | WP_025387500.1 | -
Pyrimidine phosphatase | 5-Amino-6-(5'-phosphoribitylamino)uracil + H2O → 4-(1-D-Ribitylamino)-5-aminouracil + Phosphate | cytosol | 3.1.3.- | - | -
GTP diphosphokinase | ATP + GTP → AMP + Guanosine 3'-diphosphate 5'-triphosphate + H+ | cytosol | 2.7.6.5 | WP_006821639.1 or WP_025387514.1 | -
Guanosine 3'-diphosphate 5'-triphosphate 3'-diphosphatase | Guanosine 3'-diphosphate 5'-triphosphate + H2O → GTP + Diphosphate | cytosol | 3.1.7.2 | WP_006822762.1 or WP_025387639.1 | -
Hydroxyethylthiazole kinase | 4-Methyl-5-(2-hydroxyethyl)-thiazole + ATP → 4-Methyl-5-(2-phosphoethyl)-thiazole + ADP + H+ | cytosol | 2.7.1.50 | WP_006823914.1 | -
Hydroxymethylpyrimidine kinase (ATP) | 4-Amino-5-hydroxymethyl-2-methylpyrimidine + ATP → 4-Amino-2-methyl-5-phosphomethylpyrimidine + ADP + H+ | cytosol | 2.7.1.49 | WP_006822350.1 or WP_025386863.1 | -
Isochorismate synthase | Chorismate ⇌ Isochorismate | cytosol | 5.4.4.2 | WP_025387669.1 | -
3-methyl-2-oxobutanoate hydroxymethyltransferase | 3-Methyl-2-oxobutanoate + H2O + 5,10-Methylenetetrahydrofolate → 2-Dehydropantoate + 5,6,7,8-Tetrahydrofolate | cytosol | 2.1.2.11 | WP_025386812.1 | -
2-dehydropantoate 2-reductase | 2-Dehydropantoate + H+ + NADPH → NADP+ + (R)-Pantoate | cytosol | 1.1.1.169 | WP_006821958.1 | -
Pantothenate synthase | Beta-Alanine + ATP + (R)-Pantoate → AMP + H+ + (R)-Pantothenate + Diphosphate | cytosol | 6.3.2.1 | WP_025386811.1 or WP_025388159.1 | -
Pantothenate kinase | ATP + (R)-Pantothenate → D-4'-Phosphopantothenate + ADP + H+ | cytosol | 2.7.1.33 | WP_006822795.1 | -
Phosphopantothenate-cysteine ligase | D-4'-Phosphopantothenate + CTP + L-Cysteine → N-((R)-4-Phosphopantothenoyl)-L-cysteine + CMP + H+ + Diphosphate | cytosol | 6.3.2.5 | WP_025387579.1 | -
Phosphopantothenoylcysteine decarboxylase | N-((R)-4-Phosphopantothenoyl)-L-cysteine + H+ → CO2 + Pantetheine 4'-phosphate | cytosol | 4.1.1.36 | WP_025387579.1 | -
Pantetheine-phosphate adenylyltransferase | ATP + H+ + Pantetheine 4'-phosphate → Dephospho-CoA + Diphosphate | cytosol | 2.7.7.3 | WP_006823083.1 | -
Dephospho-CoA kinase | ATP + Dephospho-CoA → ADP + CoA + H+ | cytosol | 2.7.1.24 | WP_025387614.1 | -
NAD diphosphatase | H2O + NAD+ → AMP + 2 H+ + NMN | cytosol | 3.6.1.9 | WP_025387699.1 or WP_025387966.1 | -
NMN nucleosidase | H2O + NMN → H+ + Nicotinamide + Alpha-D-Ribose 5-phosphate | cytosol | 3.2.2.14 | - | -
Nicotinamidase | H2O + Nicotinamide → Nicotinate + Ammonium | cytosol | 3.5.1.19 | WP_025387332.1 | -
Nicotinic acid mononucleotide pyrophosphorylase | ATP + H2O + Nicotinate + 5-Phospho-alpha-D-ribose 1-diphosphate → ADP + Nicotinate D-ribonucleotide + Phosphate + Diphosphate | cytosol | 6.3.4.21 | WP_025388048.1 | -
NAD kinase | ATP + NAD+ → ADP + H+ + NADP+ | cytosol | 2.7.1.23 | WP_025387589.1 | -
NAD synthase (nh3) | ATP + Deamino-NAD+ + Ammonium → AMP + H+ + NAD+ + Diphosphate | cytosol | 6.3.1.5 | WP_006822134.1 | -
Coproporphyrinogen oxidase (O2 required) | Coproporphyrinogen III + 2 H+ + O2 → 2 CO2 + 2 H2O + Protoporphyrinogen IX | cytosol | 1.3.3.3 | WP_025387262.1 | -
Protoporphyrinogen oxidase (aerobic) | 1.5 O2 + Protoporphyrinogen IX → 3 H2O + Protoporphyrin | cytosol | 1.3.3.4 | WP_025387040.1 or WP_025387716.1 | -
Ferrochelatase | Fe2+ + Protoporphyrin → 2 H+ + Protoheme | cytosol | 4.99.1.1 | WP_025387553.1 | -
Glutamate-1-semialdehyde aminotransferase | L-Glutamate 1-semialdehyde ⇌ 5-Amino-4-oxopentanoate | cytosol | 5.4.3.8 | WP_006823546.1 | -
Porphobilinogen synthase | 2 5-Amino-4-oxopentanoate → H+ + 2 H2O + Porphobilinogen | cytosol | 4.2.1.24 | WP_025387038.1 | -
Hydroxymethylbilane synthase | H2O + 4 Porphobilinogen → Hydroxymethylbilane + 4 Ammonium | cytosol | 4.3.1.8 | WP_025387037.1 | -
Uroporphyrinogen-III synthase | Hydroxymethylbilane → H2O + Uroporphyrinogen III | cytosol | 4.2.1.75 | WP_006823555.1 | -
Uroporphyrinogen methyltransferase | 2 S-Adenosyl-L-methionine + Uroporphyrinogen III → 2 S-Adenosyl-L-homocysteine + Dihydrosirohydrochlorin + H+ | cytosol | 2.1.1.107 | WP_051461214.1 | -
Sirohydrochlorin dehydrogenase (NAD) | Dihydrosirohydrochlorin + NAD+ → H+ + NADH + Sirohydrochlorin | cytosol | 1.3.1.76 | WP_051461214.1 | -
Sirohydrochlorin ferrochelatase | Fe2+ + Sirohydrochlorin → 3 H+ + Siroheme | cytosol | 4.99.1.4 | WP_051461214.1 | -
SHCHD3 | Dihydrosirohydrochlorin + NAD+ → H+ + NADH + Sirohydrochlorin 2 | cytosol | - | WP_051461214.1 | -
Uroporphyrinogen decarboxylase (uroporphyrinogen III) | 4 H+ + Uroporphyrinogen III → 4 CO2 + Coproporphyrinogen III | cytosol | 4.1.1.37 | WP_006823551.1 | -
Glutamyl-tRNA reductase | L-Glutamyl-tRNA(Glu) + H+ + NADPH → L-Glutamate 1-semialdehyde + NADP+ + TRNA (Glu) | cytosol | 1.2.1.70 | WP_025387036.1 | -
Glutamyl-tRNA synthetase | ATP + L-Glutamate + TRNA (Glu) → AMP + L-Glutamyl-tRNA(Glu) + Diphosphate | cytosol | 6.1.1.24 | WP_025386972.1 | -
Hypothetical enyme | H2O + Pyridoxamine 5'-phosphate → Phosphate + Pyridoxamine | cytosol | 3.1.3.74 | WP_006822036.1 | -
Pyridoxamine kinase | ATP + Pyridoxamine → ADP + H+ + Pyridoxamine 5'-phosphate | cytosol | 2.7.1.35 | WP_006822350.1 | -
Pyridoxine 5-phosphate phosphatase | H2O + Pyridoxine 5'-phosphate → Phosphate + Pyridoxine | cytosol | 3.1.3.74 | WP_006822036.1 or WP_006822350.1 or WP_006822528.1 | -
Pyridoxine kinase | ATP + Pyridoxine → ADP + H+ + Pyridoxine 5'-phosphate | cytosol | 2.7.1.35 | WP_006822350.1 | -
Pyridoxal kinase | ATP + Pyridoxal → ADP + H+ + Pyridoxal 5'-phosphate | cytosol | 2.7.1.35 | WP_006822350.1 | -
Pyridoxal 5-phosphate phosphatase | H2O + Pyridoxal 5'-phosphate → Phosphate + Pyridoxal | cytosol | 3.1.3.74 | WP_006822036.1 or WP_006822350.1 or WP_006822528.1 or WP_025387876.1 | -